# Thiamine metabolism - Burkholderia plantarii PG1
KEGG pathway bgp00730
Organism: Burkholderia plantarii PG1 (Prokaryotes > Bacteria > Betaproteobacteria > Burkholderia)
Projected from a reference pathway through KEGG orthologs, so not all of it need apply to this organism.
Class: Metabolism > Metabolism of cofactors and vitamins

[Thiamine salvage pathway, HMP/HET => TMP (module M00899, complete in this genome)]
Step 1: 5-(2-Hydroxyethyl)-4-methylthiazole => 4-Methyl-5-(2-phosphooxyethyl)thiazole. ATP + 5-(2-Hydroxyethyl)-4-methylthiazole <=> ADP + 4-Methyl-5-(2-phosphooxyethyl)thiazole (R04448, EC 2.7.1.50). Catalysed by hydroxyethylthiazole kinase: thiM (BGL_1c18800).
Step 2: New starting compound: 4-Amino-5-hydroxymethyl-2-methylpyrimidine => 4-Amino-2-methyl-5-(phosphooxymethyl)pyrimidine. ATP + 4-Amino-5-hydroxymethyl-2-methylpyrimidine <=> ADP + 4-Amino-2-methyl-5-(phosphooxymethyl)pyrimidine (R03471, EC 2.7.1.49). Catalysed by hydroxymethylpyrimidine/phosphomethylpyrimidine kinase: thiD (BGL_1c07140), BGL_1c24820, thiD (BGL_2c23420).
Step 3: 4-Amino-2-methyl-5-(phosphooxymethyl)pyrimidine => 4-Amino-5-hydroxymethyl-2-methylpyrimidine diphosphate. ATP + 4-Amino-2-methyl-5-(phosphooxymethyl)pyrimidine <=> ADP + 4-Amino-5-hydroxymethyl-2-methylpyrimidine diphosphate (R04509, EC 2.7.4.7). Catalysed by hydroxymethylpyrimidine/phosphomethylpyrimidine kinase: thiD, BGL_1c24820.
Step 4: 4-Amino-5-hydroxymethyl-2-methylpyrimidine diphosphate + 4-Methyl-5-(2-phosphooxyethyl)thiazole => Thiamin monophosphate. 4-Amino-5-hydroxymethyl-2-methylpyrimidine diphosphate + 4-Methyl-5-(2-phosphooxyethyl)thiazole <=> Diphosphate + Thiamin monophosphate (R03223, EC 2.5.1.3). Catalysed by thiamine-phosphate pyrophosphorylase: thiE (BGL_1c03130).

[Thiamine biosynthesis, prokaryotes, AIR (+ DXP/glycine) => TMP/TPP (module M00895, partly present)]
Step 1: Sulfur-carrier protein => Adenylyl-[sulfur-carrier protein]. Reaction R07459. No gene is listed for this step.
Step 2: Adenylyl-[sulfur-carrier protein] => Thiocarboxy-[sulfur-carrier protein]. Reaction R07461. No gene is listed for this step.
Step 3: New starting compound: Glycine => Iminoglycine. Glycine + Oxygen <=> Iminoglycine + Hydrogen peroxide (R07463, EC 1.4.3.19). Catalysed by glycine oxidase: thiO (BGL_1c03100).
Step 4: 1-Deoxy-D-xylulose 5-phosphate + Iminoglycine + Thiocarboxy-[sulfur-carrier protein] => 2-[(2R,5Z)-2-Carboxy-4-methylthiazol-5(2H)-ylidene]ethyl phosphate. 1-Deoxy-D-xylulose 5-phosphate + Iminoglycine + Thiocarboxy-[sulfur-carrier protein] <=> 2-[(2R,5Z)-2-Carboxy-4-methylthiazol-5(2H)-ylidene]ethyl phosphate + Sulfur-carrier protein + 2 H2O (R10247, EC 2.8.1.10). Catalysed by thiazole synthase: thiG (BGL_1c03120).
Step 5: 2-[(2R,5Z)-2-Carboxy-4-methylthiazol-5(2H)-ylidene]ethyl phosphate => 2-(2-Carboxy-4-methylthiazol-5-yl)ethyl phosphate. Reaction R09977. No gene is listed for this step.
Step 6: New starting compound: Aminoimidazole ribotide => 4-Amino-2-methyl-5-(phosphooxymethyl)pyrimidine. Aminoimidazole ribotide + S-Adenosyl-L-methionine <=> 4-Amino-2-methyl-5-(phosphooxymethyl)pyrimidine + 5'-Deoxyadenosine + L-Methionine + Formate + CO (R03472, EC 4.1.99.17). Catalysed by phosphomethylpyrimidine synthase: thiC (BGL_1c10790).
Step 7: 4-Amino-2-methyl-5-(phosphooxymethyl)pyrimidine => 4-Amino-5-hydroxymethyl-2-methylpyrimidine diphosphate. Reaction R04509 (thiD, BGL_1c24820), as in step 3 of module M00899.
Step 8: 4-Amino-5-hydroxymethyl-2-methylpyrimidine diphosphate + 2-(2-Carboxy-4-methylthiazol-5-yl)ethyl phosphate => Thiamin monophosphate. 4-Amino-5-hydroxymethyl-2-methylpyrimidine diphosphate + 2-(2-Carboxy-4-methylthiazol-5-yl)ethyl phosphate <=> Thiamin monophosphate + Diphosphate + CO2 (R10712, EC 2.5.1.3). Catalysed by thiamine-phosphate pyrophosphorylase: thiE.
Step 9: Thiamin monophosphate => Thiamin diphosphate. ATP + Thiamin monophosphate <=> ADP + Thiamin diphosphate (R00617, EC 2.7.4.16). Catalysed by thiamine-monophosphate kinase: thiL (BGL_1c05130).

[Further reactions]
* Thiamin monophosphate => Thiamine. Thiamin monophosphate + H2O <=> Thiamine + Orthophosphate (R02135, EC 3.1.3.100). Catalysed by ribosome biogenesis GTPase / thiamine phosphate phosphatase: rsgA (BGL_1c09450).
* Thiamin diphosphate => Thiamin monophosphate. Thiamin diphosphate + H2O <=> Thiamin monophosphate + Orthophosphate (R00615, EC 3.6.1.-). Catalysed by ribosome biogenesis GTPase / thiamine phosphate phosphatase: rsgA.
* Thiamin diphosphate => Thiamin triphosphate. Thiamin diphosphate + ADP <=> Thiamin triphosphate + AMP (R11319, EC 2.7.4.3). Catalysed by adenylate kinase: BGL_1c30540.
* Thiamine => 5-(2-Hydroxyethyl)-4-methylthiazole. Thiamine + Pyridine <=> Heteropyrithiamine + 5-(2-Hydroxyethyl)-4-methylthiazole (R02863, EC 2.5.1.2). Catalysed by thiamine pyridinylase: BGL_2c23410.
* D-Glyceraldehyde 3-phosphate + Pyruvate => 1-Deoxy-D-xylulose 5-phosphate. Pyruvate + D-Glyceraldehyde 3-phosphate <=> 1-Deoxy-D-xylulose 5-phosphate + CO2 (R05636, EC 2.2.1.7). Catalysed by 1-deoxy-D-xylulose-5-phosphate synthase: dxs (BGL_1c10930), dxs (BGL_2c21450).
* [Enzyme]-cysteine + L-Cysteine => [Enzyme]-S-sulfanylcysteine. [Enzyme]-cysteine + L-Cysteine <=> [Enzyme]-S-sulfanylcysteine + L-Alanine (R07460, EC 2.8.1.7). Catalysed by cysteine desulfurase: iscS (BGL_1c26260), BGL_2c20770.

[Modules complete in this genome]
* Thiamine salvage pathway, HMP/HET => TMP (M00899)
